One subsystem of halo_metacyc_kegg (Halo-GEM), a genome-scale metabolic model of an organism that the file does not name: 4 reactions and 5 genes.

reaction | equation | compartment | EC | gene rule | PMID
L-arginine:pyruvate transaminase | L-arginine + pyruvate <=> 5-guanidino-2-oxopentanoate + L-alanine | system | 2.6.1.84 | TD01GL001625 | -
2-ketoarginine decarboxylase;2-oxoarginine decarboxylase | 5-guanidino-2-oxopentanoate + H+ => CO2 + 4-guanidinobutyraldehyde | system | 4.1.1.75 | TD01GL003289 | -
4-guanidinobutyraldehyde dehydrogenase | 4-guanidinobutyraldehyde + NAD+ + H2O => 4-guanidinobutanoate + NADH + 2 H+ | system | 1.2.1.54 | TD01GL003376 or TD01GL003388 | -
guanidinobutyrase;guanidinobutyrate amidinohydrolase | 4-guanidinobutanoate + H2O => 4-aminobutanoate + urea | system | 3.5.3.7 | TD01GL003291 | -

Subsystem: L-arginine degradation IX (arginine:pyruvate transaminase pathway)